One subsystem of Nostoc-punctiforme (paromita98/RECONSTRUCTION-OF-GENOME-SCALE-METABOLIC-MODEL), a genome-scale metabolic model of Nostoc punctiforme: 5 reactions and 5 genes.

1. Benzaldehyde:NAD+ oxidoreductase, EC 1.2.1.28
   H2O + NAD + Benzaldehyde ⇌ 2 H+ + NADH + Benzoate  (cytosol)
   Genes: NC_010628_1_1438448_1439881 or NC_010628_1_5750450_5749086
   KEGG R01419, R01486; MetaNetX MNXR96365

2. Gentisate aldehyde:NAD+ oxidoreductase, EC 1.2.1.29
   H2O + NAD + Gentisate aldehyde ⇌ 2 H+ + NADH + Gentisate  (cytosol)
   Genes: NC_010628_1_1438448_1439881
   KEGG R02655; MetaNetX MNXR105348

3. 4-Hydroxyphenylacetaldehyde:NAD+ oxidoreductase, EC 1.2.1.53
   H2O + NAD + 4-Hydroxyphenylacetaldehyde ⇌ 2 H+ + NADH + 4-Hydroxyphenylacetate  (cytosol)
   Genes: NC_010628_1_1438391_1439881 or NC_010628_1_5750450_5749086
   MetaNetX MNXR95004

4. 3,4-Dihydroxyphenylacetaldehyde:NAD+ oxidoreductase, EC 1.2.1.3, 1.1.1.70
   H2O + NAD + Protocatechuatealdehyde ⇌ 2 H+ + NADH + Homoprotocatechuate  (cytosol)
   Genes: NC_010628_1_1438448_1439881 or NC_010628_1_6551287_6552795 or NC_010628_1_981508_982773
   KEGG R03300; MetaNetX MNXR94831

5. p-cumic aldehyde:NAD+ oxidoreductase, EC 1.2.1.29
   H2O + NAD + Cuminaldehyde ⇌ 2 H+ + NADH + p-Cumate  (cytosol)
   Genes: NC_010628_1_1438448_1439881
   KEGG R05235; MetaNetX MNXR109411

Subsystem: 4-nitrotoluene degradation I